One subsystem of AGORA2 Solobacterium moorei F0204, a genome-scale metabolic model of Solobacterium moorei F0204, version 2.01: 5 reactions and 3 genes.

reaction | equation | compartment | EC | gene rule | PMID
glutamate racemase | D-Glutamate <=> L-glutamate | cytosol | 5.1.1.3 | - | -
Glutamine Synthetase | ATP + L-glutamate + Ammonium => ADP + L-glutamine + H+ + phosphate | cytosol | 6.3.1.2 | 706433.3.239_19.peg | -
L-Glutamate:NADP+ oxidoreductase (transaminating) | 2 L-glutamate + NADP+ <=> 2-Oxoglutarate + L-glutamine + H+ + NADPH | cytosol | 1.4.1.13 | g.3055.peg.795 | -
glutamate synthase (NADPH) | 2-Oxoglutarate + L-glutamine + H+ + NADPH => 2 L-glutamate + NADP+ | cytosol | 1.4.1.13 | 706433.3.peg.1843 | -
1-pyrroline-5-carboxylate dehydrogenase | 1-Pyrroline-5-carboxylate + 2 H2O + NAD+ => L-glutamate + H+ + NADH | cytosol | 1.5.1.12 | - | -

Subsystem: Glutamate metabolism